One subsystem of Path2Models BMID000000142766, a genome-scale metabolic model of Pseudomonas fluorescens A506: 24 reactions and 38 genes.
The model assigns no subsystems; reactions are grouped by the KEGG pathway of their KEGG reaction, so a group may be only a fragment of its pathway. Arrows are two-way because the pipeline did not curate directions.

reaction | equation | compartment | EC | gene rule | PMID
D-fructose-1,6-bisphosphate D-glyceraldehyde-3-phosphate-lyase (glycerone-phosphate-forming) | D-fructofuranose 1,6-bisphosphate(4-) <-> D-glyceraldehyde 3-phosphate + glycerone phosphate | intracellular | 4.1.2.13 | PflA506_4997 | -
ATP:glycerone phosphotransferase | H(+) + ADP + glycerone phosphate <-> ATP + glycerone | intracellular | 2.7.1.29 | PflA506_2376 or PflA506_2377 | -
D-Fructose-1,6-bisphosphate 1-phosphohydrolase | H2O + D-fructofuranose 1,6-bisphosphate(4-) <-> beta-D-fructofuranose 6-phosphate(2-) + phosphate | intracellular | 3.1.3.11 | PflA506_0337 | -
ATP:D-fructose-6-phosphate 1-phosphotransferase | H(+) + D-fructofuranose 1,6-bisphosphate(4-) + ADP <-> ATP + beta-D-fructofuranose 6-phosphate(2-) | intracellular | 2.7.1.11 | PflA506_0337 | -
3-Phosphoserine:2-oxoglutarate aminotransferase | 2-oxoglutarate + O-phospho-L-serine <-> 3-phospho-hydroxypyruvate + L-glutamate | intracellular | 2.6.1.52 | PflA506_1696 | -
3-Phospho-D-glycerate:NAD+ 2-oxidoreductase | H(+) + NADH(2-) + 3-phospho-hydroxypyruvate <-> 3-phospho-D-glycerate + NAD(+) | intracellular | 1.1.1.95 | PflA506_5123 | -
2-Phospho-D-glycerate 2,3-phosphomutase | 3-phospho-D-glycerate <-> 2-phospho-D-glycerate | intracellular | 5.4.2.1, 5.4.2.4 | PflA506_0322 | -
2-phospho-D-glycerate hydro-lyase (phosphoenolpyruvate-forming) | H2O + phosphoenolpyruvate <-> 2-phospho-D-glycerate | intracellular | 4.2.1.11 | PflA506_1253 | -
D-Glycerate:NAD+ 2-oxidoreductase | H(+) + NADH(2-) + 3-hydroxypyruvate <-> D-glycerate + NAD(+) | intracellular | 1.1.1.26, 1.1.1.29, 1.1.1.79, 1.1.1.81 | PflA506_1821 | -
Formaldehyde:NAD+ oxidoreductase | H2O + formaldehyde + NAD(+) <-> 2 H(+) + NADH(2-) + formate | intracellular | 1.2.1.22, 1.2.1.24, 1.2.1.3, 1.2.1.32, 1.2.1.46, 1.5.1.12 | PflA506_4943 | -
S-Formylglutathione hydrolase | H2O + S-formylglutathionate(1-) <-> H(+) + formate + glutathione | intracellular | 3.1.2.12 | PflA506_1258 | -
S-(hydroxymethyl)glutathione dehydrogenase | H(+) + NADH(2-) + S-formylglutathionate(1-) <-> S-(hydroxymethyl)glutathione(1-) + NAD(+) | intracellular | 1.-.-.-, 1.1.1.284 | PflA506_1257 | -
methanol:NAD+ oxidoreductase | H(+) + NADH(2-) + formaldehyde <-> methanol + NAD(+) | intracellular | 1.1.1.244 | PflA506_0070 or PflA506_3270 or PflA506_4633 or PflA506_4796 | -
Methanol:oxygen oxidereductase | hydrogen peroxide + formaldehyde <-> methanol + dioxygen | intracellular | 1.1.3.13 | PflA506_0070 or PflA506_3270 or PflA506_4633 or PflA506_4796 | -
methanol:ferricytochrome-c oxidoreductase | 2 H(+) + 2 ferrocytochrome c + formaldehyde <-> methanol + 2 ferricytochrome c | intracellular | 1.1.2.7 | PflA506_0070 or PflA506_3270 or PflA506_4633 or PflA506_4796 | -
O-phospho-L-serine phosphohydrolase | H2O + O-phospho-L-serine <-> L-serine + phosphate | intracellular | 3.1.3.2, 3.1.3.26, 3.1.3.3, 3.1.3.8 | PflA506_0490 or PflA506_3943 | -
5,10-Methylenetetrahydrofolate:glycine hydroxymethyltransferase | (6R)-5,10-methylenetetrahydrofolate + H2O + glycine <-> L-serine + (6S)-5,6,7,8-tetrahydrofolate | intracellular | 2.1.2.1 | PflA506_4626 or PflA506_4949 or PflA506_4199 or PflA506_5165 | -
5,10-methylenetetrahydromethanopterin:glycine hydroxymethyltransferase | H2O + glycine + 5,10-methylenetetrahydromethanopterin(3-) <-> L-serine + 5,6,7,8-tetrahydromethanopterin(3-) | intracellular | 2.1.2.-, 2.1.2.1 | PflA506_4626 or PflA506_4949 | -
L-Serine:glyoxylate aminotransferase | L-serine + glyoxylate <-> glycine + 3-hydroxypyruvate | intracellular | 2.6.1.45 | PflA506_4626 or PflA506_4949 | -
acetyl-CoA:phosphate acetyltransferase | CoA + acetyl phosphate(2-) <-> acetyl-CoA(4-) + phosphate | intracellular | 2.3.1.8 | PflA506_0751 | -
Acetate:CoA ligase (AMP-forming) | diphosphate(3-) + AMP + acetyl-CoA(4-) <-> CoA + acetate + ATP | intracellular | 6.2.1.1 | PflA506_2699 or PflA506_4079 or PflA506_4537 | -
pyruvate:ferredoxin 2-oxidoreductase (CoA-acetylating) | H(+) + CO(2) + reduced ferredoxin + acetyl-CoA(4-) <-> CoA + oxidized ferredoxin + pyruvate | intracellular | 1.2.7.-, 1.2.7.1 | PflA506_0450 or PflA506_0451 or PflA506_1843 or PflA506_2315 or PflA506_2316 or PflA506_2317 or PflA506_3340 | -
ATP:pyruvate,water phosphotransferase | H2O + pyruvate + ATP <-> 2 H(+) + AMP + phosphoenolpyruvate + phosphate | intracellular | 2.7.9.2 | PflA506_3923 or PflA506_1820 or PflA506_4259 | -
phosphate:oxaloacetate carboxy-lyase (adding phosphate;phosphoenolpyruvate-forming) | H(+) + oxaloacetate + phosphate <-> CO(2) + H2O + phosphoenolpyruvate | intracellular | 4.1.1.31 | PflA506_1202 or PflA506_0267 | -

Genes: PflA506_4997, PflA506_1253, PflA506_0322, PflA506_0337, PflA506_2699, PflA506_4079, PflA506_4537, PflA506_5123, PflA506_1696, PflA506_0490, PflA506_3943, PflA506_4626, PflA506_4949, PflA506_4199, PflA506_5165, PflA506_1821, PflA506_0751, PflA506_2376, PflA506_2377, PflA506_1202, PflA506_0267, PflA506_3923, PflA506_1820, PflA506_4259, PflA506_4943, PflA506_1258, PflA506_1257, PflA506_0070, PflA506_3270, PflA506_4633, PflA506_4796, PflA506_0450, PflA506_0451, PflA506_1843, PflA506_2315, PflA506_2316, PflA506_2317, PflA506_3340

Subsystem: Methane metabolism